# Cardiolipin Biosynthesis CL(18:1(9Z)/16:0/16:0/18:2(9Z,11Z)) (SMP0214058)

Organism: Homo sapiens
Category: Metabolite Pathway / Metabolic

## Summary
Cardiolipin (CL) is an important component of the inner mitochondrial membrane where it constitutes about 20% of the total lipid composition. It is essential for the optimal function of numerous enzymes that are involved in mitochondrial energy metabolism (Wikipedia). Cardiolipin biosynthesis occurs mainly in the mitochondria, but there also exists an alternative synthesis route for CDP-diacylglycerol that takes place in the endoplasmic reticulum. This second route may supplement this pathway. All membrane-localized enzymes are coloured dark green in the image. First, dihydroxyacetone phosphate (or glycerone phosphate) from glycolysis is used by the cytosolic enzyme glycerol-3-phosphate dehydrogenase [NAD(+)] to synthesize sn-glycerol 3-phosphate. Second, the mitochondrial outer membrane enzyme glycerol-3-phosphate acyltransferase esterifies an acyl-group to the sn-1 position of sn-glycerol 3-phosphate to form 1-acyl-sn-glycerol 3-phosphate (lysophosphatidic acid or LPA). Third, the enzyme 1-acyl-sn-glycerol-3-phosphate acyltransferase converts LPA into phosphatidic acid (PA or 1,2-diacyl-sn-glycerol 3-phosphate) by esterifying an acyl-group to the sn-2 position of the glycerol backbone. PA is then transferred to the inner mitochondrial membrane to continue cardiolipin synthesis. Fourth, magnesium-dependent phosphatidate cytidylyltransferase catalyzes the conversion of PA into CDP-diacylglycerol. Fifth, CDP-diacylglycerol--glycerol-3-phosphate 3-phosphatidyltransferase synthesizes phosphatidylglycerophosphate (PGP). Sixth, phosphatidylglycerophosphatase and protein-tyrosine phosphatase dephosphorylates PGP to form phosphatidylglycerol (PG). Last, cardiolipin synthase catalyzes the synthesis of cardiolipin by transferring a phosphatidyl group from a second CDP-diacylglycerol to PG. It requires a divalent metal cation cofactor.

## Reactions among these elements
1. Cytidine triphosphate + PA(18:1(9Z)/16:0) => Pyrophosphate + CDP-DG(18:1(9Z)/16:0); enzyme: Phosphatidate cytidylyltransferase 2 (CDS2)
2. Dihydroxyacetone phosphate + NADH => Glycerol 3-phosphate + NAD; enzyme: Glycerol-3-phosphate dehydrogenase [NAD(+)], cytoplasmic (GPD1)
3. CDP-DG(18:1(9Z)/16:0) + Glycerol 3-phosphate => PGP(18:1(9Z)/16:0) + Cytidine monophosphate; enzyme: CDP-diacylglycerol--glycerol-3-phosphate 3-phosphatidyltransferase, mitochondrial (PGS1)
4. Oleoyl-CoA + Glycerol 3-phosphate => Coenzyme A + LysoPA(18:1(9Z)/0:0); enzyme: Glycerol-3-phosphate acyltransferase (GPAM), glycerol-3-phosphate acyltransferase

## Proteins
Glycerol-3-phosphate dehydrogenase [NAD(+)], cytoplasmic (GPD1, P21695); 1-Acyl-sn-glycerol-3-phosphate acyltransferase epsilon (AGPAT5, Q9NUQ2); Phosphatidate cytidylyltransferase 2 (CDS2, O95674); CDP-diacylglycerol--glycerol-3-phosphate 3-phosphatidyltransferase, mitochondrial (PGS1, Q32NB8); Phosphatidylglycerophosphatase and protein-tyrosine phosphatase 1 (PTPMT1, Q8WUK0); Cardiolipin synthase (CRLS1, Q9UJA2); Glycerol-3-phosphate acyltransferase

## Genes in the diagram
GPAM

## Metabolites
CDP-DG(18:1(9Z)/16:0); Coenzyme A; Cytidine monophosphate; Cytidine triphosphate; Dihydroxyacetone phosphate; Glycerol 3-phosphate; Hydrogen Ion; LysoPA(18:1(9Z)/0:0); NAD; NADH; Oleoyl-CoA; PA(18:1(9Z)/16:0); PG(16:0/16:0); PGP(18:1(9Z)/16:0); Phosphate; Pyrophosphate; Water

## References
PMID 16678169, PMID 21173190, PMID 22409430, PMID 18238778, PMID 16460752, PMID 24549054, PMID 7772607, PMID 14702039, PMID 17974005